AGORA2 Acinetobacter baumannii AA 014: Tryptophan metabolism
Organism: Acinetobacter baumannii AA 014
11 reactions and 20 genes.

reaction | equation | compartment | EC | gene rule | PMID
Acetyl Coenzyme A C-Acetyltransferase | 2 Acetyl-CoA <-> Acetoacetyl-CoA + CoA | cytosol | 2.3.1.9 | (ACINAA014_RS11315 or ACINAA014_RS09510 or ACINAA014_RS19360 or ACINAA014_RS21905 or ACINAA014_RS11355) or (ACINAA014_RS11315 or ACINAA014_RS09510 or ACINAA014_RS15920 or ACINAA014_RS21905 or ACINAA014_RS19360 or ACINAA014_RS11355 or ACINAA014_RS09045) | -
anthranilate synthase | chorismate + L-glutamine -> anthranilate + L-glutamate + H+ + Pyruvate | cytosol | 4.1.3.27 | 903937.3.3337_2.peg or 903937.3.859_1.peg | -
anthranilate phosphoribosyltransferase | anthranilate + 5-Phospho-alpha-D-ribose 1-diphosphate -> Diphosphate + N-(5-Phospho-D-ribosyl)anthranilate | cytosol | 2.4.2.18 | 903937.3.3340_5.peg | -
phosphoribosylanthranilate isomerase | N-(5-Phospho-D-ribosyl)anthranilate <-> 1-(2-Carboxyphenylamino)-1-deoxy-D-ribulose 5-phosphate | cytosol | 5.3.1.24 | 903937.3.1400_6.peg | -
indole-3-glycerol-phosphate synthase | 1-(2-Carboxyphenylamino)-1-deoxy-D-ribulose 5-phosphate + H+ -> C-(3-Indolyl)-glycerol 3-phosphate + CO2 + H2O | cytosol | 4.1.1.48 | 903937.3.3341_9.peg | -
tryptophan synthase (indoleglycerol phosphate) | C-(3-Indolyl)-glycerol 3-phosphate + L-serine -> Glyceraldehyde 3-phosphate + H2O + L-tryptophan | cytosol | 4.2.1.20 | 903937.3.1394_10.peg or 903937.3.1399_11.peg | -
(1S,2R)-1-C-(indol-3-yl)glycerol 3-phosphate | C-(3-Indolyl)-glycerol 3-phosphate <-> Glyceraldehyde 3-phosphate + Indole | cytosol | 4.2.1.20 | ACINAA014_RS11435 and ACINAA014_RS11460 | -
tryptophan synthase (indole) | Indole + L-serine -> H2O + L-tryptophan | cytosol | 4.2.1.122, 4.2.1.20 | ACINAA014_RS11435 and ACINAA014_RS11460 | -
anthranilate synthase 2 | chorismate + Ammonium -> anthranilate + H2O + H+ + Pyruvate | cytosol | 4.1.3.27 | ACINAA014_RS08745 and ACINAA014_RS20925 | -
N-Formyl-L-Kynurenine Amidohydrolase | N-formyl-L-kynurenine + H2O -> L-kynurenine + Formate + H+ | cytosol | 3.5.1.9 | ACINAA014_RS18720 | -
3-Hydroxy-L-Kynurenine Hydrolase | H2O + 3-hydroxy-L-kynurenine -> 3-hydroxyanthranilate + L-alanine | cytosol | 3.7.1.3 | ACINAA014_RS18730 | -